# De Novo Triacylglycerol Biosynthesis TG(14:1(9Z)/22:6(4Z,7Z,10Z,13Z,16Z,19Z)/20:5(5Z,8Z,11Z,14Z,17Z)) (PW172377)

Organism: Rattus norvegicus
Category: Metabolic
Propagated by homology from PW022052

## Summary
A triglyceride (TG, triacylglycerol, TAG, or triacylglyceride) is an ester derived from glycerol and three fatty acids. Triglycerides are the main constituents of body fat in humans and other animals, as well as vegetable fat. They are also present in the blood to enable the bidirectional transference of adipose fat and blood glucose from the liver, and are a major component of human skin oils. (Wikipedia) De novo biosynthesis of triglycerides is also known as the phosphatidic acid pathway, and it is mainly associated with the liver and adipose tissue. All membrane-localized enzymes are coloured dark green in the image. First, dihydroxyacetone phosphate (or glycerone phosphate) from glycolysis is used by the cytosolic enzyme glycerol-3-phosphate dehydrogenase [NAD(+)] to synthesize sn-glycerol 3-phosphate. Second, the mitochondrial outer membrane enzyme glycerol-3-phosphate acyltransferase esterifies an acyl-group to the sn-1 position of sn-glycerol 3-phosphate to form 1-acyl-sn-glycerol 3-phosphate (lysophosphatidic acid or LPA). The next three steps are localized to the endoplasmic reticulum membrane. The enzyme 1-acyl-sn-glycerol-3-phosphate acyltransferase converts LPA into phosphatidic acid (1,2-diacyl-sn-glycerol 3-phosphate) by esterifying an acyl-group to the sn-2 position of the glycerol backbone. Next, magnesium-dependent phosphatidate phosphatase catalyzes the conversion of phosphatidic acid into diacylglycerol. Last, the enzyme diacylglycerol O-acyltransferase synthesizes triacylglycerol from diacylglycerol and a fatty acyl-CoA.

## Reactions among these elements
1. Dihydroxyacetone phosphate + NADH => Glycerol 3-phosphate + NAD; enzyme: Glycerol-3-phosphate dehydrogenase [NAD(+)], cytoplasmic
2. Myristoleoyl-CoA + Glycerol 3-phosphate => Coenzyme A + LysoPA(14:1(9Z)/0:0); enzyme: Glycerol-3-phosphate acyltransferase (Gpat2)
3. LysoPA(14:1(9Z)/0:0) + Docosahexaenoyl-CoA => Coenzyme A + PA(14:1(9Z)/22:6(4Z,7Z,10Z,13Z,16Z,19Z)); enzyme: 1-Acyl-sn-glycerol-3-phosphate acyltransferase
4. PA(14:1(9Z)/22:6(4Z,7Z,10Z,13Z,16Z,19Z)) + Water => DG(14:1(9Z)/22:6(4Z,7Z,10Z,13Z,16Z,19Z)/0:0) + Phosphate; enzyme: Phosphatidate phosphatase
5. DG(14:1(9Z)/22:6(4Z,7Z,10Z,13Z,16Z,19Z)/0:0) + Eicosapentaenoyl-CoA => TG(14:1(9Z)/22:6(4Z,7Z,10Z,13Z,16Z,19Z)/20:5(5Z,8Z,11Z,14Z,17Z)) + Coenzyme A; enzyme: Diacylglycerol O-acyltransferase

## Proteins
Glycerol-3-phosphate dehydrogenase [NAD(+)], cytoplasmic (Gpd1, Q5I0F4)

## Metabolites
Coenzyme A; DG(14:1(9Z)/22:6(4Z,7Z,10Z,13Z,16Z,19Z)/0:0); Dihydroxyacetone phosphate; Docosahexaenoyl-CoA; Eicosapentaenoyl-CoA; Glycerol 3-phosphate; Hydrogen Ion; LysoPA(14:1(9Z)/0:0); Myristoleoyl-CoA; NAD; NADH; PA(14:1(9Z)/22:6(4Z,7Z,10Z,13Z,16Z,19Z)); Phosphate; TG(14:1(9Z)/22:6(4Z,7Z,10Z,13Z,16Z,19Z)/20:5(5Z,8Z,11Z,14Z,17Z)); Water